Butanoate metabolism in an organism or community that the file does not name
Subsystem of SRR9220682.asm1 (Gibbons-Lab/2021_microbiome_course_data), a genome-scale metabolic model of an organism or community that the file does not name. It holds 14 reactions and 13 genes.
The model file names no subsystems; reactions are grouped by the subsystem or pathway that their identifiers have in BiGG, VMH, KEGG or MetaCyc, so a group may be only a fragment of its pathway.

reaction | equation | compartment | EC | gene rule | PMID
AAAN | Acetaldehyde + Acetyl-CoA + H+ + Nicotinamide adenine dinucleotide - reduced <=> S-acetoin + Coenzyme A + Nicotinamide adenine dinucleotide | cytosol | - | k141_113_156 | -
Alcohol dehydrogenase (butanol) NADP depnedent | Butanol + Nicotinamide adenine dinucleotide phosphate => Butanal + H+ + Nicotinamide adenine dinucleotide phosphate - reduced | cytosol | 1.1.1.-, 1.1.1.1, 1.1.1.188, 1.1.1.2, 1.1.1.21 | k141_31_24 | -
Butanol synthase | Butanal + H+ + Nicotinamide adenine dinucleotide - reduced <=> 1-Butanol + Nicotinamide adenine dinucleotide | cytosol | 1.1.1.- | k141_18_86 or k141_18_92 or k141_31_24 or k141_45_27 | -
Butanol synthase (NADPH) | Butanal + H+ + Nicotinamide adenine dinucleotide phosphate - reduced => 1-Butanol + Nicotinamide adenine dinucleotide phosphate | cytosol | 1.1.1.-, 1.1.1.1, 1.1.1.188, 1.1.1.2, 1.1.1.21 | k141_23_108 or k141_31_24 | -
3-HYDROXYBUTYRATE-DEHYDROGENASE-RXN | (R)-3-Hydroxybutanoate + Nicotinamide adenine dinucleotide <=> Acetoacetate + H+ + Nicotinamide adenine dinucleotide - reduced | cytosol | 1.1.1.30 | k141_45_27 | -
BNOCA | Butanoyl-CoA + H+ + Nicotinamide adenine dinucleotide phosphate - reduced => Butanal + Coenzyme A + Nicotinamide adenine dinucleotide phosphate | cytosol | - | k141_31_24 | -
Butyryl-coA reductase (NADH) | Butanoyl-CoA + H+ + Nicotinamide adenine dinucleotide - reduced => Butanal + Coenzyme A + Nicotinamide adenine dinucleotide | cytosol | 1.2.1.10, 1.2.1.57, 1.2.1.87 | k141_31_24 | -
R R  butanediol dehydrogenase | R R 2 3 Butanediol + Nicotinamide adenine dinucleotide <=> R Acetoin + H+ + Nicotinamide adenine dinucleotide - reduced | cytosol | 1.1.1.4 | k141_1_2 or k141_31_74 or k141_45_27 or k141_47_137 | -
Acetoin dehydrogenase | R Acetoin + Nicotinamide adenine dinucleotide => Diacetyl + H+ + Nicotinamide adenine dinucleotide - reduced | cytosol | 1.1.1.303 | k141_113_159 | -
ACTD_1 | Diacetyl + Nicotinamide adenine dinucleotide - reduced + H+ => R Acetoin + Nicotinamide adenine dinucleotide | cytosol | - | k141_96_131 | -
SAOR | Diacetyl + Nicotinamide adenine dinucleotide - reduced + H+ => S-acetoin + Nicotinamide adenine dinucleotide | cytosol | - | k141_96_131 | -
Butyrate kinase | ATP + Butyrate (n-C4:0) <=> ADP + Butanoyl phosphate | cytosol | 2.7.2.7 | - | -
Phosphate butyryltransferase | Butanoyl-CoA + Phosphate <=> Butanoyl phosphate + Coenzyme A | cytosol | 2.3.1.19 | k141_106_29 | -
HCO3 equilibration reaction | CO2 + H2O <=> H+ + Bicarbonate | cytosol | 4.2.1.1 | k141_105_58 (can also be spontaneous) | -